BAI-PWY in an organism or community that the file does not name
Subsystem of SRR22360815_bin.18 (ParkinsonLab/Chicken_microbiome), a genome-scale metabolic model of an organism or community that the file does not name. It holds 8 reactions and 3 genes.
The model file names no subsystems; reactions are grouped by the subsystem or pathway that their identifiers have in BiGG, VMH, KEGG or MetaCyc, so a group may be only a fragment of its pathway.

1. 3alpha-Hydroxy-5beta-cholanate:NAD+ oxidoreductase (rxn02890_c0), EC 1.1.1.52
   NAD + Lithocholate ⇌ H+ + NADH + 3-Oxo-5beta-cholanate  (cytosol)
   Genes: k141_119341_2341_854 or k141_7513_7382_8113

2. 3,7,12-trioxo-5beta-cholanate dehydrogenase (rxn21854_c0), EC 1.1.1.52
   NAD + Cholate ⇌ H+ + NADH + (5beta,7alpha,12alpha)-7,12-dihydroxy-3-oxocholan-24-oate  (cytosol)
   Genes: k141_119341_2341_854 or k141_7513_7382_8113

3. BAIAEUBSP-RXN (rxn36658_c0), EC 1.1.1.395
   NAD + Choloyl-CoA ⇌ 2 H+ + NADH + 3-dehydrocholoyl-CoA  (cytosol)
   Genes: k141_7513_7382_8113

4. rxn43871_c0, EC 1.3.1.114
   H+ + NADH + 12-alpha-hydroxy-3 oxochol-4-enoate → NAD + (5beta,12alpha)-12-hydroxy-3-oxocholan-24-oate  (cytosol)
   Genes: k141_101798_1275_142

5. 3alpha-hydroxycholanate dehydrogenase (NAD+) utilizing DCA (rxn45097_c0), EC 1.1.1.52
   NAD + Deoxycholate ⇌ H+ + NADH + (5beta,12alpha)-12-hydroxy-3-oxocholan-24-oate  (cytosol)
   Genes: k141_119341_2341_854 or k141_7513_7382_8113

6. 3-hydroxy bile acid-CoA-ester 3-dehydrogenase (rxn46416_c0), EC 1.1.1.395
   NAD + Chenodeoxycholoyl-CoA ⇌ 2 H+ + NADH + 3-dehydrochenodeoxycholoyl-CoA  (cytosol)
   Genes: k141_7513_7382_8113

7. 3-alpha hydroxysteroid dehydrogenase, NAD+ dependent (rxn90075_c0), EC 1.1.1.52
   NAD [cytosol] + Cholate [extracellular space] ⇌ H+ [cytosol] + NADH [cytosol] + (5beta,7alpha,12alpha)-7,12-dihydroxy-3-oxocholan-24-oate [extracellular space]
   Genes: k141_119341_2341_854 or k141_7513_7382_8113

8. 3-dehydro-bile acid Δ4,6-reductase (rxn90082_c0), EC 1.3.1.114
   H+ + NADH + 3-oxochol-4-en-24-oate-c0 → NAD + 3-Oxo-5beta-cholanate  (cytosol)
   Genes: k141_101798_1275_142

Genes: k141_119341_2341_854, k141_7513_7382_8113, k141_101798_1275_142